Organism: Bos taurus
Category: Metabolite Pathway / Metabolic
Propagated by homology from SMP0034830

Reactions among these elements
1. Dihydroxyacetone phosphate + NADH => Glycerol 3-phosphate + NAD; catalyst: Glycerol-3-phosphate dehydrogenase [NAD(+)], cytoplasmic (GPD1)
2. Eicosadienoyl-CoA + Glycerol 3-phosphate => Coenzyme A + LysoPA(20:2(11Z,14Z)/0:0); catalyst: Glycerol-3-phosphate acyltransferase (GNPAT)
3. LysoPA(20:2(11Z,14Z)/0:0) + Docosahexaenoyl-CoA => Coenzyme A + PA(20:2(11Z,14Z)/22:6(4Z,7Z,10Z,13Z,16Z,19Z)); catalyst: 1-Acyl-sn-glycerol-3-phosphate acyltransferase (AGPAT1)
4. PA(20:2(11Z,14Z)/22:6(4Z,7Z,10Z,13Z,16Z,19Z)) + Water => DG(20:2(11Z,14Z)/22:6(4Z,7Z,10Z,13Z,16Z,19Z)/0:0) + Phosphate; catalyst: Phosphatidate phosphatase
5. DG(20:2(11Z,14Z)/22:6(4Z,7Z,10Z,13Z,16Z,19Z)/0:0) + Clupanodonoyl-CoA => TG(20:2(11Z,14Z)/22:6(4Z,7Z,10Z,13Z,16Z,19Z)/22:5(7Z,10Z,13Z,16Z,19Z)) + Coenzyme A; catalyst: Diacylglycerol O-acyltransferase

Proteins
Glycerol-3-phosphate dehydrogenase [NAD(+)], cytoplasmic (GPD1, Q5EA88)

Metabolites
Clupanodonoyl-CoA; Coenzyme A; DG(20:2(11Z,14Z)/22:6(4Z,7Z,10Z,13Z,16Z,19Z)/0:0); Dihydroxyacetone phosphate; Docosahexaenoyl-CoA; Eicosadienoyl-CoA; Glycerol 3-phosphate; Hydrogen Ion; LysoPA(20:2(11Z,14Z)/0:0); NAD; NADH; PA(20:2(11Z,14Z)/22:6(4Z,7Z,10Z,13Z,16Z,19Z)); Phosphate; TG(20:2(11Z,14Z)/22:6(4Z,7Z,10Z,13Z,16Z,19Z)/22:5(7Z,10Z,13Z,16Z,19Z)); Water

Description
A triglyceride (TG, triacylglycerol, TAG, or triacylglyceride) is an ester derived from glycerol and three fatty acids. Triglycerides are the main constituents of body fat in humans and other animals, as well as vegetable fat. They are also present in the blood to enable the bidirectional transference of adipose fat and blood glucose from the liver, and are a major component of human skin oils. (Wikipedia) De novo biosynthesis of triglycerides is also known as the phosphatidic acid pathway, and it is mainly associated with the liver and adipose tissue. All membrane-localized enzymes are coloured dark green in the image. First, dihydroxyacetone phosphate (or glycerone phosphate) from glycolysis is used by the cytosolic enzyme glycerol-3-phosphate dehydrogenase [NAD(+)] to synthesize sn-glycerol 3-phosphate. Second, the mitochondrial outer membrane enzyme glycerol-3-phosphate acyltransferase esterifies an acyl-group to the sn-1 position of sn-glycerol 3-phosphate to form 1-acyl-sn-glycerol 3-phosphate (lysophosphatidic acid or LPA). The next three steps are localized to the endoplasmic reticulum membrane. The enzyme 1-acyl-sn-glycerol-3-phosphate acyltransferase converts LPA into phosphatidic acid (1,2-diacyl-sn-glycerol 3-phosphate) by esterifying an acyl-group to the sn-2 position of the glycerol backbone. Next, magnesium-dependent phosphatidate phosphatase catalyzes the conversion of phosphatidic acid into diacylglycerol. Last, the enzyme diacylglycerol O-acyltransferase synthesizes triacylglycerol from diacylglycerol and a fatty acyl-CoA.

References
PMID 16305752, PMID 16276094, PMID 11860120, PMID 19393038, PMID 11827942, PMID 12077321

Pathway: De Novo Triacylglycerol Biosynthesis TG(20:2(11Z,14Z)/22:6(4Z,7Z,10Z,13Z,16Z,19Z)/22:5(7Z,10Z,13Z,16Z,19Z)) (SMP0160407, PW162076)